# Cardiolipin Biosynthesis CL(20:2(11Z,14Z)/20:5(5Z,8Z,11Z,14Z,17Z)/18:0/18:1(9Z)) (SMP0337465, PW343203)

Organism: Mus musculus
Category: Metabolite Pathway / Metabolic
Propagated by homology from PW253331

## Summary
Cardiolipin (CL) is an important component of the inner mitochondrial membrane where it constitutes about 20% of the total lipid composition. It is essential for the optimal function of numerous enzymes that are involved in mitochondrial energy metabolism (Wikipedia). Cardiolipin biosynthesis occurs mainly in the mitochondria, but there also exists an alternative synthesis route for CDP-diacylglycerol that takes place in the endoplasmic reticulum. This second route may supplement this pathway. All membrane-localized enzymes are coloured dark green in the image. First, dihydroxyacetone phosphate (or glycerone phosphate) from glycolysis is used by the cytosolic enzyme glycerol-3-phosphate dehydrogenase [NAD(+)] to synthesize sn-glycerol 3-phosphate. Second, the mitochondrial outer membrane enzyme glycerol-3-phosphate acyltransferase esterifies an acyl-group to the sn-1 position of sn-glycerol 3-phosphate to form 1-acyl-sn-glycerol 3-phosphate (lysophosphatidic acid or LPA). Third, the enzyme 1-acyl-sn-glycerol-3-phosphate acyltransferase converts LPA into phosphatidic acid (PA or 1,2-diacyl-sn-glycerol 3-phosphate) by esterifying an acyl-group to the sn-2 position of the glycerol backbone. PA is then transferred to the inner mitochondrial membrane to continue cardiolipin synthesis. Fourth, magnesium-dependent phosphatidate cytidylyltransferase catalyzes the conversion of PA into CDP-diacylglycerol. Fifth, CDP-diacylglycerol--glycerol-3-phosphate 3-phosphatidyltransferase synthesizes phosphatidylglycerophosphate (PGP). Sixth, phosphatidylglycerophosphatase and protein-tyrosine phosphatase dephosphorylates PGP to form phosphatidylglycerol (PG). Last, cardiolipin synthase catalyzes the synthesis of cardiolipin by transferring a phosphatidyl group from a second CDP-diacylglycerol to PG. It requires a divalent metal cation cofactor.

## Reactions among these elements
1. Dihydroxyacetone phosphate + NADH => Glycerol 3-phosphate + NAD; enzyme: Glycerol-3-phosphate dehydrogenase [NAD(+)], cytoplasmic (Gpd1)
2. Eicosadienoyl-CoA + Glycerol 3-phosphate => Coenzyme A + LysoPA(20:2(11Z,14Z)/0:0); enzyme: Glycerol-3-phosphate acyltransferase (Gpam)
3. LysoPA(20:2(11Z,14Z)/0:0) + Eicosapentaenoyl-CoA => Coenzyme A + PA(20:2(11Z,14Z)/20:5(5Z,8Z,11Z,14Z,17Z)); enzyme: 1-Acyl-sn-glycerol-3-phosphate acyltransferase epsilon

## Proteins
Glycerol-3-phosphate dehydrogenase [NAD(+)], cytoplasmic (Gpd1, P13707); Glycerol-3-phosphate dehydrogenase [NAD(+)], cytoplasmic (Gpd1, Q5DTS5); 1-Acyl-sn-glycerol-3-phosphate acyltransferase epsilon (Agpat5, Q9D1E8); 1-acyl-sn-glycerol-3-phosphate acyltransferase epsilon (Agpat5, Q8CGN6); Phosphatidate cytidylyltransferase 2 (Cds2, Q99L43); Phosphatidate cytidylyltransferase 2 (Cds2, Q6NSU1); CDP-diacylglycerol--glycerol-3-phosphate 3-phosphatidyltransferase, mitochondrial (Pgs1, Q8BHF7); CDP-diacylglycerol--glycerol-3-phosphate 3-phosphatidyltransferase, mitochondrial (Pgs1, Q8R4R7); Phosphatidylglycerophosphatase and protein-tyrosine phosphatase 1 (Ptpmt1, Q66GT5); Phosphatidylglycerophosphatase and protein-tyrosine phosphatase 1 (Ptpmt1, Q9D622); Glycerol-3-phosphate acyltransferase; Cardiolipin synthase

## Genes in the diagram
Gpam, Crls1

## Metabolites
CDP-DG(18:0/18:1(9Z)); Coenzyme A; Cytidine monophosphate; Cytidine triphosphate; Dihydroxyacetone phosphate; Eicosadienoyl-CoA; Eicosapentaenoyl-CoA; Glycerol 3-phosphate; Hydrogen Ion; LysoPA(20:2(11Z,14Z)/0:0); NAD; NADH; PA(20:2(11Z,14Z)/20:5(5Z,8Z,11Z,14Z,17Z)); PG(16:0/16:0); Phosphate; Pyrophosphate; Water

## References
PMID 3027100, PMID 3755721, PMID 3015943, PMID 1721057, PMID 16682971, PMID 16141072